Drug metabolism in Homo sapiens (part 3 of 4)
Subsystem of blankName (saracardoso/Metabolic_Models), a genome-scale metabolic model of Homo sapiens. It holds 572 reactions and 55 genes.

- Losartan-N1-glucuronide [cytosol] => Losartan-N1-glucuronide [endoplasmic reticulum]. LSTN1GLUCitr, no gene assigned. Closed in the default model.
- Losartan-M1 [cytosol] => Losartan-M1 [endoplasmic reticulum]. LSTNM1itr, no gene assigned. Closed in the default model.
- Losartan-M2 [cytosol] => Losartan-M2 [endoplasmic reticulum]. LSTNM2itr, no gene assigned. Closed in the default model.
- Losartan-M4 (glucuronide derivative) [cytosol] => Losartan-M4 (glucuronide derivative) [endoplasmic reticulum]. LSTNM4itr, no gene assigned. Closed in the default model.
- Losartan-M5 [cytosol] => Losartan-M5 [endoplasmic reticulum]. LSTNM5itr, no gene assigned. Closed in the default model.
- N-desmethyl-rosuvastatin [cytosol] => N-desmethyl-rosuvastatin [endoplasmic reticulum]. NDERSVitr, no gene assigned. Closed in the default model.
- pitavastatin-M3 [cytosol] => pitavastatin-M3 [endoplasmic reticulum]. PTVSTM3itr, no gene assigned. Closed in the default model.
- Torasemide-M3 [cytosol] => Torasemide-M3 [endoplasmic reticulum]. TMDM3itr, no gene assigned. Closed in the default model.
- Torasemide-M5 [cytosol] => Torasemide-M5 [endoplasmic reticulum]. TMDM5itr, no gene assigned. Closed in the default model.
- thiomethyl-sulphoxide-acetaminophen-glucuronide [cytosol] => thiomethyl-sulphoxide-acetaminophen-glucuronide [endoplasmic reticulum]. TSACMGLUCitr, no gene assigned. Closed in the default model.
- H2O2 [endoplasmic reticulum] <=> H2O2 [cytosol]. H2O2itr, no gene assigned.
- H2O + NAD+ + UDP-glucuronate => CO2 + NADH + udp-ribose in the cytosol. UDPRIBc, no gene assigned. Closed in the default model.
- PAPS [endoplasmic reticulum] => PAPS [cytosol]. PAPSitr, no gene assigned. Closed in the default model.
- PAPS + acetaminophen/paracetamol => H+ + PAP + sulphate-conjugate-acetaminophen in the cytosol. sulphation of acetaminophen in hepatocytes (EC 2.8.2.1), encoded by SULT1A1. PMID 2088871, 11535246, 9194521, 11215692. Closed in the default model.
- ATP [cytosol] + H2O [cytosol] + sulphate-conjugate-acetaminophen [cytosol] => ADP [cytosol] + H+ [cytosol] + Pi [cytosol] + sulphate-conjugate-acetaminophen [extracellular]. efflux of acetaminophen-sulphate into hepatic vein, encoded by ABCC3 or ABCC4. PMID 17640958. Closed in the default model.
- PAPS + cyclosporine => H+ + PAP + cyclosporine-sulphate in the cytosol. conjugation of cyclosporine with sulphate for excretion in hepatocytes, no gene assigned. PMID 8361996. Closed in the default model.
- ATP [cytosol] + H2O [cytosol] + cyclosporine-sulphate [cytosol] => ADP [cytosol] + H+ [cytosol] + Pi [cytosol] + cyclosporine-sulphate [extracellular]. efflux of cyclosporine-sulphate into bile, no gene assigned. PMID 8361996, 8595701, 3276417, 1788988. Closed in the default model.
- cyclosporine-sulphate [cytosol] => cyclosporine-sulphate [extracellular]. efflux of cyclosporine-sulphate into hepatic vein, no gene assigned. PMID 8361996, 8595701, 3276417, 1788988. Closed in the default model.
- PAPS + thiomethyl-conjugate-acetaminophen => H+ + PAP + sulphate-conjugate of thiomethyl-acetaminophen in the cytosol. sulphation of thiomethyl-acetaminophen conjugate in hepatocytes, no gene assigned. PMID 1026559. Closed in the default model.
- ATP [cytosol] + H2O [cytosol] + sulphate-conjugate of thiomethyl-acetaminophen [cytosol] => ADP [cytosol] + H+ [cytosol] + Pi [cytosol] + sulphate-conjugate of thiomethyl-acetaminophen [extracellular]. efflux of sulphate-thiomethyl-acetaminophen conjugate into hepatic vein, no gene assigned. PMID 1026559, 11215692. Closed in the default model.
- PAPS + thiomethyl-sulphoxide-conjugate-acetaminophen => H+ + PAP + thiomethyl-sulphoxide-acetaminophen-sulphate in the cytosol. sulphation of thiomethyl-sulphoxide-conjugate of acetaminophen in hepatocytes, no gene assigned. PMID 1026559. Closed in the default model.
- ATP [cytosol] + H2O [cytosol] + thiomethyl-sulphoxide-acetaminophen-sulphate [cytosol] => ADP [cytosol] + H+ [cytosol] + Pi [cytosol] + thiomethyl-sulphoxide-acetaminophen-sulphate [extracellular]. efflux of thiomethyl-sulphoxide-acetaminophen-sulphate into hepatic vein, no gene assigned. PMID 1026559, 11215692. Closed in the default model.
- H+ + NADPH + O2 + Tacrolimus => H2O + NADP+ + 12-HT or M-VI, 12-hydroxy tacrolimus in the endoplasmic reticulum. oxidation of tacrolimus in hepatocytes (EC 1.14.13.-, 1.14.14.1), encoded by CYP3A5 or CYP3A4. PMID 16501005, 12190331, 7536652, 1382896, 17965516. Closed in the default model.
- 12-HT or M-VI, 12-hydroxy tacrolimus [endoplasmic reticulum] => 12-HT or M-VI, 12-hydroxy tacrolimus [cytosol]. 12HTACRitr, no gene assigned. Closed in the default model.
- ATP [cytosol] + H2O [cytosol] + 12-HT or M-VI, 12-hydroxy tacrolimus [cytosol] => ADP [cytosol] + H+ [cytosol] + Pi [cytosol] + 12-HT or M-VI, 12-hydroxy tacrolimus [extracellular]. efflux of 12-hydroxy tacrolimus into intestinal lumen by ABC transporter, no gene assigned. PMID 12190331. Closed in the default model.
- 12-HT or M-VI, 12-hydroxy tacrolimus [cytosol] => 12-HT or M-VI, 12-hydroxy tacrolimus [extracellular]. exit of 12-hydroxy tacrolimus into portal blood, no gene assigned. PMID 12676880, 8732283, 12676880. Closed in the default model.
- H+ + SAH + 13-O-desmethyl tacrolimus, 13-DMT or M-I => SAM + 13,31-O-Didesmethyl-tacrolimus in the endoplasmic reticulum. demethylation of 13-O-desmethyl-tacrolimus to 13,31-O-Didesmethyl-tacrolimus in hepatocytes, no gene assigned. PMID 12190331, 7536652, 17965516. Closed in the default model.
- 13,31-O-Didesmethyl-tacrolimus [endoplasmic reticulum] => 13,31-O-Didesmethyl-tacrolimus [cytosol]. 13HTACRitr, no gene assigned. Closed in the default model.
- ATP [cytosol] + H2O [cytosol] + 13,31-O-Didesmethyl-tacrolimus [cytosol] => ADP [cytosol] + H+ [cytosol] + Pi [cytosol] + 13,31-O-Didesmethyl-tacrolimus [extracellular]. efflux of 13,31-O-Didesmethyl-tacrolimus into bile, no gene assigned. PMID 10348790, 17965516, 12190331, 7534100. Closed in the default model.
- 13,31-O-Didesmethyl-tacrolimus [cytosol] => 13,31-O-Didesmethyl-tacrolimus [extracellular]. exit of 13,31-O-Didesmethyl-tacrolimus into hepatic vein, no gene assigned. PMID 10348790, 17965516, 12190331, 7534100. Closed in the default model.
- H+ + SAH + 31-DMT or M-II, 31-O-desmethyl tacrolimus => SAM + 13,31-O-Didesmethyl-tacrolimus in the endoplasmic reticulum. demethylation of 31-O-desmethyl-tacrolimus to 13,31-O-Didesmethyl-tacrolimus in hepatocytes, no gene assigned. PMID 12190331, 7536652, 17965516. Closed in the default model.
- H+ + SAH + Tacrolimus => SAM + 13-O-desmethyl tacrolimus, 13-DMT or M-I in the endoplasmic reticulum. demthylation of tacrolimus to 13-O-desmethyl tacrolimus in hepatocytes, no gene assigned. PMID 16501005, 12190331, 7536652, 1382896. Closed in the default model.
- H+ + SAH + 13-O-desmethyl tacrolimus, 13-DMT or M-I => SAM + 13,15-O-didesmethyl tacrolimus in the endoplasmic reticulum. demthylation of 13-O-desmethyl tacrolimus to 13,15-O-didesmethyl tacrolimus in hepatocytes, no gene assigned. PMID 16501005, 12190331, 7536652, 1382896. Closed in the default model.
- 13,15-O-didesmethyl tacrolimus [endoplasmic reticulum] => 13,15-O-didesmethyl tacrolimus [cytosol]. 1513TACRitr, no gene assigned. Closed in the default model.
- ATP [cytosol] + H2O [cytosol] + 13,15-O-didesmethyl tacrolimus [cytosol] => ADP [cytosol] + H+ [cytosol] + Pi [cytosol] + 13,15-O-didesmethyl tacrolimus [extracellular]. efflux of 13,15-O-didesmethyl tacrolimus into intestinal lumen by ABC transporter, no gene assigned. PMID 12190331. Closed in the default model.
- 13,15-O-didesmethyl tacrolimus [cytosol] => 13,15-O-didesmethyl tacrolimus [extracellular]. exit of 13,15-O-didesmethyl tacrolimus into portal blood, no gene assigned. PMID 12676880, 8732283, 12676880. Closed in the default model.
- 13-O-desmethyl tacrolimus, 13-DMT or M-I [endoplasmic reticulum] => 13-O-desmethyl tacrolimus, 13-DMT or M-I [cytosol]. 13DMTitr, no gene assigned. Closed in the default model.
- ATP [cytosol] + H2O [cytosol] + 13-O-desmethyl tacrolimus, 13-DMT or M-I [cytosol] => ADP [cytosol] + H+ [cytosol] + Pi [cytosol] + 13-O-desmethyl tacrolimus, 13-DMT or M-I [extracellular]. efflux of 13-O-desmethyl tacrolimus into intestinal lumen by ABC transporter, no gene assigned. PMID 12190331. Closed in the default model.
- 13-O-desmethyl tacrolimus, 13-DMT or M-I [cytosol] => 13-O-desmethyl tacrolimus, 13-DMT or M-I [extracellular]. exit of 13-O-desmethyl tacrolimus into portal blood, no gene assigned. PMID 12676880, 8732283, 12676880. Closed in the default model.
- H+ + NADPH + O2 + 4-OH-midazolam => H2O + NADP+ + 1,4-Dihydroxy-midazolam in the endoplasmic reticulum. oxidation of 4-OH-midazolam to 1,4-Dihydroxy-midazolam in hepatocytes (EC 1.14.13.-, 1.14.14.1), encoded by CYP3A5 or CYP3A4. PMID 8689807, 3196361, 8185679, 18256203, 17635335. Closed in the default model.
- 1,4-Dihydroxy-midazolam [endoplasmic reticulum] => 1,4-Dihydroxy-midazolam [cytosol]. 14HMDZitr, no gene assigned. Closed in the default model.
- 1,4-Dihydroxy-midazolam [cytosol] => 1,4-Dihydroxy-midazolam [extracellular]. efflux of 1,4-Dihydroxy-midazolam into hepatic vein, no gene assigned. PMID 18256203, 7199324. Closed in the default model.
- H+ + NADPH + O2 + 1'-OH-midazolam => H2O + NADP+ + 1,4-Dihydroxy-midazolam in the endoplasmic reticulum. oxidation of 1-OH-midazolam to 1,4-Dihydroxy-midazolam in hepatocytes (EC 1.14.13.-, 1.14.14.1), encoded by CYP3A5 or CYP3A4. PMID 8689807, 3196361, 8185679, 18256203, 17635335. Closed in the default model.
- H+ + SAH + 15-DMT or M-III, 15-O-desmethyl tacrolimus => SAM + 13,15-O-didesmethyl tacrolimus in the endoplasmic reticulum. demthylation of 15-O-desmethyl tacrolimus to 13,15-O-didesmethyl tacrolimus in hepatocytes, no gene assigned. PMID 12190331, 7536652, 17965516. Closed in the default model.
- H+ + SAH + 15-DMT or M-III, 15-O-desmethyl tacrolimus => SAM + 15,31-O-Didesmethyl-tacrolimus in the endoplasmic reticulum. demethylation of 15-O-desmethyl tacrolimus to 15, 31-O-Didesmethyl-tacrolimus in hepatocytes, no gene assigned. PMID 12190331, 7536652, 17965516. Closed in the default model.
- 15,31-O-Didesmethyl-tacrolimus [endoplasmic reticulum] => 15,31-O-Didesmethyl-tacrolimus [cytosol]. 1531TACRitr, no gene assigned. Closed in the default model.
- ATP [cytosol] + H2O [cytosol] + 15,31-O-Didesmethyl-tacrolimus [cytosol] => ADP [cytosol] + H+ [cytosol] + Pi [cytosol] + 15,31-O-Didesmethyl-tacrolimus [extracellular]. efflux of 15, 31-O-Didesmethyl-tacrolimus into bile, no gene assigned. PMID 10348790, 17965516, 12190331, 7534100. Closed in the default model.
- 15,31-O-Didesmethyl-tacrolimus [cytosol] => 15,31-O-Didesmethyl-tacrolimus [extracellular]. exit of 15, 31-O-Didesmethyl-tacrolimus into hepatic vein, no gene assigned. PMID 10348790, 17965516, 12190331, 7534100. Closed in the default model.
- H+ + SAH + 31-DMT or M-II, 31-O-desmethyl tacrolimus => SAM + 15,31-O-Didesmethyl-tacrolimus in the endoplasmic reticulum. demethylation of 31-O-desmethyl tacrolimus to 15, 31-O-Didesmethyl-tacrolimus in hepatocytes, no gene assigned. PMID 12190331, 7536652, 17965516. Closed in the default model.
- H+ + SAH + Tacrolimus => SAM + 15-DMT or M-III, 15-O-desmethyl tacrolimus in the endoplasmic reticulum. demethylation of tacrolimus to 15-O-desmethyl tacrolimus in hepatocytes, no gene assigned. PMID 16501005, 12190331, 7536652, 1382896. Closed in the default model.
- 15-DMT or M-III, 15-O-desmethyl tacrolimus [endoplasmic reticulum] => 15-DMT or M-III, 15-O-desmethyl tacrolimus [cytosol]. 15DMTitr, no gene assigned. Closed in the default model.
- ATP [cytosol] + H2O [cytosol] + 15-DMT or M-III, 15-O-desmethyl tacrolimus [cytosol] => ADP [cytosol] + H+ [cytosol] + Pi [cytosol] + 15-DMT or M-III, 15-O-desmethyl tacrolimus [extracellular]. efflux of 15-O-desmethyl tacrolimus into intestinal lumen by ABC transporter, no gene assigned. PMID 12190331. Closed in the default model.
- 15-DMT or M-III, 15-O-desmethyl tacrolimus [cytosol] => 15-DMT or M-III, 15-O-desmethyl tacrolimus [extracellular]. exit of 15-O-desmethyl tacrolimus into portal blood, no gene assigned. PMID 12676880, 8732283, 12676880. Closed in the default model.
- UDP-glucuronate + 1'-OH-midazolam => H+ + UDP + 1'-OH-midazolam-glucuronide in the endoplasmic reticulum. glucuronidation of 1-OH-midazolam in enterocytes, encoded by UGT2B4 or UGT2B7 or UGT1A4. PMID 17998299. Closed in the default model.
- 1'-OH-midazolam-glucuronide [endoplasmic reticulum] => 1'-OH-midazolam-glucuronide [cytosol]. 1HMDGLUCitr, no gene assigned. Closed in the default model.
- H+ + NADPH + O2 + Midazolam => H2O + NADP+ + 1'-OH-midazolam in the endoplasmic reticulum. oxidation of midazolam to 1-OH-midazolam in hepatocytes (EC 1.14.13.-, 1.14.14.1), encoded by CYP3A5 or CYP3A4. PMID 8689807, 3196361, 8185679, 18256203, 17635335. Closed in the default model.
- 1'-OH-midazolam [endoplasmic reticulum] => 1'-OH-midazolam [cytosol]. 1OHMDZitr, no gene assigned. Closed in the default model.
- 1'-OH-midazolam [cytosol] => 1'-OH-midazolam [extracellular]. efflux of 1-OH-midazolam into portal blood, no gene assigned. PMID 17498391. Closed in the default model.
- H+ + SAH + Tacrolimus => SAM + 31-DMT or M-II, 31-O-desmethyl tacrolimus in the endoplasmic reticulum. demethylation of tacrolimus to 31-O-desmethyl tacrolimus in hepatocytes, no gene assigned. PMID 16501005, 12190331, 7536652, 1382896. Closed in the default model.
- 31-DMT or M-II, 31-O-desmethyl tacrolimus [endoplasmic reticulum] => 31-DMT or M-II, 31-O-desmethyl tacrolimus [cytosol]. 31DMTitr, no gene assigned. Closed in the default model.
- ATP [cytosol] + H2O [cytosol] + 31-DMT or M-II, 31-O-desmethyl tacrolimus [cytosol] => ADP [cytosol] + H+ [cytosol] + Pi [cytosol] + 31-DMT or M-II, 31-O-desmethyl tacrolimus [extracellular]. efflux of 31-O-desmethyl tacrolimus into intestinal lumen by ABC transporter, no gene assigned. PMID 12190331. Closed in the default model.
- 31-DMT or M-II, 31-O-desmethyl tacrolimus [cytosol] => 31-DMT or M-II, 31-O-desmethyl tacrolimus [extracellular]. exit of 31-O-desmethyl tacrolimus into portal blood, no gene assigned. PMID 12676880, 8732283, 12676880. Closed in the default model.
- H+ + NADPH + O2 + simvastatin lactone form => NADP+ + 3',5'-dihydrodiol-simvastatin-lactone form in the endoplasmic reticulum. formation of 3,5-dihydrodoil simvastatin (EC 1.14.13.-, 1.14.14.1), encoded by CYP2D6 or CYP3A5 or CYP2C8 or CYP3A4. PMID 9321523. Closed in the default model.
- 3',5'-dihydrodiol-simvastatin-lactone form [endoplasmic reticulum] => 3',5'-dihydrodiol-simvastatin-lactone form [cytosol]. 35DSMVitr, no gene assigned. Closed in the default model.
- ATP [cytosol] + H2O [cytosol] + 3',5'-dihydrodiol-simvastatin-lactone form [cytosol] => ADP [cytosol] + H+ [cytosol] + Pi [cytosol] + 3',5'-dihydrodiol-simvastatin-lactone form [extracellular]. efflux of 3,5-dihydrodiol-simvastatin-lactone form into bile, no gene assigned. Closed in the default model.
- H2O + 3''-hydroxy-lovastatin lactone form => H+ + 3''-hydroxy-lovastatin acid form in the cytosol. conversion of 3-hydroxy-lovastatin lactone to acid form (EC 3.1.1.2), encoded by PON3. PMID 1929403.
- ATP [cytosol] + H2O [cytosol] + 3''-hydroxy-lovastatin acid form [cytosol] => ADP [cytosol] + H+ [cytosol] + Pi [cytosol] + 3''-hydroxy-lovastatin acid form [extracellular]. release of 3-hydroxy-lovastatin acid form into bile, no gene assigned. PMID 1929403.
- H2O + 3'-hydroxy-simvastatin-lactone form => H+ + 3'-hydroxy-simvastatin-acid form in the cytosol. conversion of 3-hydroxy simvastatin lactone to acid form (EC 3.1.1.2), encoded by PON3. PMID 1976071, 9321523.
- ATP [cytosol] + H2O [cytosol] + 3'-hydroxy-simvastatin-acid form [cytosol] => ADP [cytosol] + H+ [cytosol] + Pi [cytosol] + 3'-hydroxy-simvastatin-acid form [extracellular]. efflux of 3-hydroxy-simvastatin-acid form into bile, no gene assigned.
- 6'-beta-hydroxy simvastatin lactone => 3'-hydroxy-simvastatin-lactone form in the endoplasmic reticulum. acid catalyzed rearrangement of 6-beta-hydroxy-simvastatin to 3-hydroxy simvastatin (EC 1.14.13.-, 1.14.14.1), encoded by CYP2D6 or CYP3A5 or CYP2C8 or CYP3A4. PMID 9321523, 9804052, 1976071, 1971563, 15998357, 9217719, 16388406.
- 3'-hydroxy-simvastatin-lactone form [endoplasmic reticulum] <=> 3'-hydroxy-simvastatin-lactone form [cytosol]. 3HSMVitr, no gene assigned.
- H+ + NADPH + O2 + acetaminophen/paracetamol => H2O + NADP+ + 3-hydroxy-acetaminophen in the endoplasmic reticulum. oxidation of acetaminophen to 3-OH-acetaminophen in hepatocytes (EC 1.14.13.-), encoded by CYP2E1 or CYP2A6. PMID 11095574. Closed in the default model.
- ATP [cytosol] + H2O [cytosol] + 4-beta-OH-gliclazide [cytosol] => ADP [cytosol] + H+ [cytosol] + Pi [cytosol] + 4-beta-OH-gliclazide [extracellular]. excretion of 4-beta-OH-gliclazide into bile, no gene assigned. PMID 1794262. Closed in the default model.
- H+ + NADPH + O2 + Gliclazide => H2O + NADP+ + 4-beta-OH-gliclazide in the endoplasmic reticulum. oxidation of gliclazide to 4-beta-OH-gliclazide in hepatocytes, no gene assigned. PMID 18204476, 1794262, 17517049, 8825191, 3984386. Closed in the default model.
- 4-beta-OH-gliclazide [endoplasmic reticulum] => 4-beta-OH-gliclazide [cytosol]. 4BHGLZitr, no gene assigned. Closed in the default model.
- 4-beta-OH-gliclazide [cytosol] => 4-beta-OH-gliclazide [extracellular]. excretion of 4-beta-OH-gliclazide into hepatic vein, no gene assigned. PMID 8825191. Closed in the default model.
- 4-OH-midazolam-glucuronide [cytosol] => 4-OH-midazolam-glucuronide [extracellular]. efflux of 4-OH-midazolam-glucuronide into hepatic vein, no gene assigned. PMID 18256203, 7199324. Closed in the default model.
- UDP-glucuronate + 4-OH-midazolam => H+ + UDP + 4-OH-midazolam-glucuronide in the endoplasmic reticulum. glucuronidation of 4-OH-midazolam in enterocytes, encoded by UGT2B4 or UGT2B7 or UGT1A4. PMID 8689807, 3196361, 8185679, 18256203, 17998299. Closed in the default model.
- 4-OH-midazolam-glucuronide [endoplasmic reticulum] => 4-OH-midazolam-glucuronide [cytosol]. 4HMDGLUCitr, no gene assigned. Closed in the default model.
- H+ + NADPH + O2 + Midazolam => H2O + NADP+ + 4-OH-midazolam in the endoplasmic reticulum. oxidation of midazolam to 4-OH-midazolam in hepatocytes (EC 1.14.13.-, 1.14.14.1), encoded by CYP3A5 or CYP3A4. PMID 8689807, 3196361, 8185679, 18256203, 17635335. Closed in the default model.
- 4-OH-midazolam [endoplasmic reticulum] => 4-OH-midazolam [cytosol]. 4OHMDZitr, no gene assigned. Closed in the default model.
- 4-OH-midazolam [cytosol] => 4-OH-midazolam [extracellular]. efflux of 4-OH-midazolam into hepatic vein, no gene assigned. PMID 18256203, 7199324. Closed in the default model.
- ATP [cytosol] + H2O [cytosol] + 6-alpha-OH-gliclazide [cytosol] => ADP [cytosol] + H+ [cytosol] + Pi [cytosol] + 6-alpha-OH-gliclazide [extracellular]. excretion of 6-alpha-OH-gliclazide into bile, no gene assigned. PMID 1794262. Closed in the default model.
- H+ + NADPH + O2 + Gliclazide => H2O + NADP+ + 6-alpha-OH-gliclazide in the endoplasmic reticulum. oxidation of gliclazide to 6-alpha-OH-gliclazide in hepatocytes, no gene assigned. PMID 18204476, 1794262, 17517049, 8825191, 3984386. Closed in the default model.
- 6-alpha-OH-gliclazide [endoplasmic reticulum] => 6-alpha-OH-gliclazide [cytosol]. 6AHGLZitr, no gene assigned. Closed in the default model.
- 6-alpha-OH-gliclazide [cytosol] => 6-alpha-OH-gliclazide [extracellular]. excretion of 6-alpha-OH-gliclazide into hepatic vein, no gene assigned. PMID 8825191. Closed in the default model.
- ATP [cytosol] + H2O [cytosol] + 6-beta-OH-gliclazide [cytosol] => ADP [cytosol] + H+ [cytosol] + Pi [cytosol] + 6-beta-OH-gliclazide [extracellular]. excretion of 6-beta-OH-gliclazide into bile, no gene assigned. PMID 1794262. Closed in the default model.
- ATP [cytosol] + H2O [cytosol] + 6-beta-OH-gliclazide-glucuronide [cytosol] => ADP [cytosol] + H+ [cytosol] + Pi [cytosol] + 6-beta-OH-gliclazide-glucuronide [extracellular]. excretion of 6-beta-OH-gliclazide-glucuronide into bile, no gene assigned. PMID 1794262. Closed in the default model.
- UDP-glucuronate + 6-beta-OH-gliclazide => H+ + UDP + 6-beta-OH-gliclazide-glucuronide in the endoplasmic reticulum. glucuronidation of 6-beta-OH-gliclazide-glucuronide in hepatocytes, no gene assigned. PMID 3984386. Closed in the default model.
- 6-beta-OH-gliclazide-glucuronide [endoplasmic reticulum] => 6-beta-OH-gliclazide-glucuronide [cytosol]. 6BHGLZGLCitr, no gene assigned. Closed in the default model.
- 6-beta-OH-gliclazide-glucuronide [cytosol] => 6-beta-OH-gliclazide-glucuronide [extracellular]. excretion of 6-beta-OH-gliclazide-glucuronide into hepatic vein, no gene assigned. PMID 8825191. Closed in the default model.
- H+ + NADPH + O2 + Gliclazide => H2O + NADP+ + 6-beta-OH-gliclazide in the endoplasmic reticulum. oxidation of gliclazide to 6-beta-OH-gliclazide in hepatocytes (EC 1.14.13.-, 1.14.14.1), encoded by CYP2D6 or CYP2C9 or CYP2C8 or CYP2C19. PMID 18204476, 1794262, 17517049, 8825191, 3984386. Closed in the default model.
- 6-beta-OH-gliclazide [endoplasmic reticulum] => 6-beta-OH-gliclazide [cytosol]. 6BHGLZitr, no gene assigned. Closed in the default model.
- 6-beta-OH-gliclazide [cytosol] => 6-beta-OH-gliclazide [extracellular]. excretion of 6-beta-OH-gliclazide into hepatic vein, no gene assigned. PMID 8825191. Closed in the default model.
- NADPH + 2 O2 + 6'-exomethylene-simvastatin-lactone form => H2O2 + NADP+ + 6'-beta-carboxy-simvastatin-lactone form in the endoplasmic reticulum. oxidation of 6-exomethylene simvastatin to 6-beta-hydroxy carboxy simvastatin lactone form (EC 1.14.13.-, 1.14.14.1), encoded by CYP2D6 or CYP3A5 or CYP2C8 or CYP3A4. PMID 9321523, 9804052, 1976071, 1971563, 15998357, 9217719, 16388406.
- H+ + H2O + NADPH + O2 + 6'-exomethylene-simvastatin-lactone form => H2O2 + NADP+ + 6'-beta-hydroxy-methyl-simvastatin-lactone form in the endoplasmic reticulum. oxidation of 6-exomethylene simvastatin to 6-beta-hydroxy methyl simvastatin (EC 1.14.13.-, 1.14.14.1), encoded by CYP2D6 or CYP3A5 or CYP2C8 or CYP3A4. PMID 9321523, 9804052, 1976071, 1971563, 15998357, 9217719, 16388406.
- H2O + 6'-beta-hydroxy simvastatin lactone => H+ + 6'-beta-hydroxy simvastatin acid in the cytosol. conversion of 6-beta-hydroxy simvastatin lactone to acid form (EC 3.1.1.2), encoded by PON3. PMID 1976071, 9321523.
- ATP [cytosol] + H2O [cytosol] + 6'-beta-hydroxy simvastatin acid [cytosol] => ADP [cytosol] + H+ [cytosol] + Pi [cytosol] + 6'-beta-hydroxy simvastatin acid [extracellular]. efflux of 6-beta-hydroxy simvastatin acid into bile, no gene assigned.
- H+ + NADPH + O2 + simvastatin lactone form => H2O + NADP+ + 6'-beta-hydroxy simvastatin lactone in the endoplasmic reticulum. oxidation of simvastatin to 6-beta-hydroxy simvastatin (EC 1.14.13.-, 1.14.14.1), encoded by CYP2D6 or CYP3A5 or CYP2C8 or CYP3A4. PMID 9321523, 9804052, 1976071, 1971563, 15998357, 9217719, 16388406.
- 6'-beta-hydroxy simvastatin lactone [endoplasmic reticulum] <=> 6'-beta-hydroxy simvastatin lactone [cytosol]. 6HSMVitr, no gene assigned.
- H+ + NADPH + O2 + simvastatin lactone form => 2 H2O + NADP+ + 6'-exomethylene-simvastatin-lactone form in the endoplasmic reticulum. oxidation of simvastatin to 6-exomethylene lactone form (EC 1.14.13.-, 1.14.14.1), encoded by CYP2D6 or CYP3A5 or CYP2C8 or CYP3A4. PMID 9321523, 9804052, 1976071, 1971563, 15998357, 9217719, 16388406.
- ATP [cytosol] + H2O [cytosol] + 7-alpha-OH-gliclazide [cytosol] => ADP [cytosol] + H+ [cytosol] + Pi [cytosol] + 7-alpha-OH-gliclazide [extracellular]. excretion of 7-alpha-OH-gliclazide into bile, no gene assigned. PMID 1794262. Closed in the default model.
- H+ + NADPH + O2 + Gliclazide => H2O + NADP+ + 7-alpha-OH-gliclazide in the endoplasmic reticulum. oxidation of gliclazide to 7-alpha-OH-gliclazide in hepatocytes, no gene assigned. PMID 18204476, 1794262, 17517049, 8825191, 3984386. Closed in the default model.
- 7-alpha-OH-gliclazide [endoplasmic reticulum] => 7-alpha-OH-gliclazide [cytosol]. 7AHGLZitr, no gene assigned. Closed in the default model.
- 7-alpha-OH-gliclazide [cytosol] => 7-alpha-OH-gliclazide [extracellular]. excretion of 7-alpha-OH-gliclazide into hepatic vein, no gene assigned. PMID 8825191. Closed in the default model.
- ATP [cytosol] + H2O [cytosol] + 7-beta-OH-gliclazide [cytosol] => ADP [cytosol] + H+ [cytosol] + Pi [cytosol] + 7-beta-OH-gliclazide [extracellular]. excretion of 7-beta-OH-gliclazide into bile, no gene assigned. PMID 1794262. Closed in the default model.
- ATP [cytosol] + H2O [cytosol] + 7-beta-OH-gliclazide-glucuronide [cytosol] => ADP [cytosol] + H+ [cytosol] + Pi [cytosol] + 7-beta-OH-gliclazide-glucuronide [extracellular]. excretion of 7-beta-OH-gliclazide-glucuronide into bile, no gene assigned. PMID 1794262. Closed in the default model.
- UDP-glucuronate + 7-beta-OH-gliclazide => H+ + UDP + 7-beta-OH-gliclazide-glucuronide in the endoplasmic reticulum. glucuronidation of 7-beta-OH-gliclazide-glucuronide in hepatocytes, no gene assigned. PMID 3984386. Closed in the default model.
- 7-beta-OH-gliclazide-glucuronide [endoplasmic reticulum] => 7-beta-OH-gliclazide-glucuronide [cytosol]. 7BHGLZGLCitr, no gene assigned. Closed in the default model.
- 7-beta-OH-gliclazide-glucuronide [cytosol] => 7-beta-OH-gliclazide-glucuronide [extracellular]. excretion of 7-beta-OH-gliclazide-glucuronide into hepatic vein, no gene assigned. PMID 8825191. Closed in the default model.
- H+ + NADPH + O2 + Gliclazide => H2O + NADP+ + 7-beta-OH-gliclazide in the endoplasmic reticulum. oxidation of gliclazide to 7-beta-OH-gliclazide in hepatocytes (EC 1.14.13.-, 1.14.14.1), encoded by CYP2C9 or CYP2C8 or CYP2C19. PMID 18204476, 1794262, 17517049, 8825191, 3984386. Closed in the default model.
- 7-beta-OH-gliclazide [endoplasmic reticulum] => 7-beta-OH-gliclazide [cytosol]. 7BHGLZitr, no gene assigned. Closed in the default model.
- 7-beta-OH-gliclazide [cytosol] => 7-beta-OH-gliclazide [extracellular]. excretion of 7-beta-OH-gliclazide into hepatic vein, no gene assigned. PMID 8825191. Closed in the default model.
- ATP [cytosol] + H2O [cytosol] + acetaminophen/paracetamol [cytosol] => ADP [cytosol] + H+ [cytosol] + Pi [cytosol] + acetaminophen/paracetamol [extracellular]. efflux of acetaminophen by P-gp from the enterocytes into lumen (EC 3.6.3.44), encoded by ABCB1. PMID 16930294, 20955690.
- acetaminophen/paracetamol [extracellular] <=> acetaminophen/paracetamol [cytosol]. uptake of acetaminophen by enterocytes, no gene assigned. PMID 8165189, 34689.
- acetaminophen/paracetamol [cytosol] => acetaminophen/paracetamol [endoplasmic reticulum]. ACMPitr, no gene assigned. Closed in the default model.
- UDP-glucuronate + acetaminophen/paracetamol => H+ + UDP + Acetaminophen glucuronide in the endoplasmic reticulum. glucuronidation of acetaminophen in hepatocytes (EC 2.4.1.17), encoded by UGT1A6 or UGT1A9 or UGT1A1. PMID 11714888, 11215692. Closed in the default model.
- Acetaminophen glucuronide [endoplasmic reticulum] => Acetaminophen glucuronide [cytosol]. ACMPGLUitr, no gene assigned. Closed in the default model.
- ATP [cytosol] + H2O [cytosol] + Acetaminophen glucuronide [cytosol] => ADP [cytosol] + H+ [cytosol] + Pi [cytosol] + Acetaminophen glucuronide [extracellular]. efflux of acetaminophen-glucuronide-conjugate from enterocytes into portal blood, encoded by ABCC3. Closed in the default model.
- ATP [cytosol] + H2O [cytosol] + Acetaminophen glucuronide [extracellular] => ADP [cytosol] + H+ [cytosol] + Pi [cytosol] + Acetaminophen glucuronide [cytosol]. uptake of acetaminophen-glucuronide-conjugate by the hepatocytes, encoded by ABCC3. Closed in the default model.
- H+ + NADPH + O2 + acetaminophen/paracetamol => 2 H2O + NADP+ + NAPQI in the endoplasmic reticulum. NAPQIhr, no gene assigned. Closed in the default model.
- 5 H+ + 6 NADPH + O2 + SAM + NAPQI + PAPS => 5 H2O + 6 NADP+ + SAH + thiomethyl-conjugate-acetaminophen + PAP in the endoplasmic reticulum. TMACMPhr, no gene assigned. Closed in the default model.
- PAP [endoplasmic reticulum] => PAP [cytosol]. PAPitr, no gene assigned. Closed in the default model.
- UDP-glucuronate + thiomethyl-conjugate-acetaminophen => H+ + UDP + glucuronide-thiomethyl-acetaminophen conjugate in the endoplasmic reticulum. glucuronidation of thiomethyl-acetaminophen conjugate in hepatocytes, no gene assigned. PMID 1026559. Closed in the default model.
- H+ + NADPH + O2 + thiomethyl-conjugate-acetaminophen => H2O + NADP+ + thiomethyl-sulphoxide-conjugate-acetaminophen in the endoplasmic reticulum. formation of thiomethyl-sulphoxide-conjugate of acetaminophen in hepatocytes, no gene assigned. PMID 11215692. Closed in the default model.
- UDP-glucuronate + thiomethyl-sulphoxide-conjugate-acetaminophen => H+ + UDP + thiomethyl-sulphoxide-acetaminophen-glucuronide in the endoplasmic reticulum. glucuronidation of thiomethyl-sulphoxide-conjugate of acetaminophen in hepatocytes, no gene assigned. PMID 1026559. Closed in the default model.
- thiomethyl-sulphoxide-conjugate-acetaminophen [endoplasmic reticulum] => thiomethyl-sulphoxide-conjugate-acetaminophen [cytosol]. THSACMPitr, no gene assigned. Closed in the default model.
- thiomethyl-conjugate-acetaminophen [endoplasmic reticulum] => thiomethyl-conjugate-acetaminophen [cytosol]. TMACMPitr, no gene assigned. Closed in the default model.
- ATP [cytosol] + H2O [cytosol] + acetaminophen/paracetamol [extracellular] => ADP [cytosol] + H+ [cytosol] + Pi [cytosol] + acetaminophen/paracetamol [cytosol]. uptake of acetaminophen by the hepatocytes, encoded by ABCC3. Closed in the default model.
- acetaminophen-glutathione-conjugate [extracellular] => acetaminophen-glutathione-conjugate [cytosol]. uptake of acetaminophen-glutathione-conjugate into the enterocytes, no gene assigned. PMID 533560. Closed in the default model.
- ATP [cytosol] + H2O [cytosol] + acetaminophen-glutathione-conjugate [cytosol] => ADP [cytosol] + H+ [cytosol] + Pi [cytosol] + acetaminophen-glutathione-conjugate [extracellular]. efflux of acetaminophen-glutathione-conjugate from enterocytes into portal blood, encoded by ABCC3. Closed in the default model.
- ATP [cytosol] + H2O [cytosol] + acetaminophen-glutathione-conjugate [extracellular] => ADP [cytosol] + H+ [cytosol] + Pi [cytosol] + acetaminophen-glutathione-conjugate [cytosol]. uptake of acetaminophen-glutathione-conjugate by the hepatocytes, encoded by ABCC3. Closed in the default model.
- acetaminophen-glutathione-conjugate [cytosol] => acetaminophen-glutathione-conjugate [endoplasmic reticulum]. ACMPGLUTitr, no gene assigned. Closed in the default model.
- acetaminophen-glutathione-conjugate => glutamate + cysteine-conjugate-acetaminophen + glycine in the endoplasmic reticulum. ACMPGLUTTRsc, no gene assigned. Closed in the default model.
- glycine [endoplasmic reticulum] => glycine [cytosol]. GLYitr, no gene assigned. Closed in the default model.
- cysteine-conjugate-acetaminophen [endoplasmic reticulum] => cysteine-conjugate-acetaminophen [cytosol]. CYSACMPitr, no gene assigned. Closed in the default model.
- acetyl-CoA + cysteine-conjugate-acetaminophen => CoA + H+ + acetaminophen-mercapturate-conjugate/N-acetyl-cysteine-acetaminophen in the cytosol. acetylation of cysteine-conjugate-acetaminophen in hepatocytes, no gene assigned. PMID 11215692. Closed in the default model.
- ATP [cytosol] + H2O [cytosol] + acetaminophen-mercapturate-conjugate/N-acetyl-cysteine-acetaminophen [cytosol] => ADP [cytosol] + H+ [cytosol] + Pi [cytosol] + acetaminophen-mercapturate-conjugate/N-acetyl-cysteine-acetaminophen [extracellular]. efflux of acetaminophen-mercapturate-conjugate from enterocytes into portal blood, encoded by ABCC3. Closed in the default model.
- ATP [cytosol] + H2O [cytosol] + acetaminophen-mercapturate-conjugate/N-acetyl-cysteine-acetaminophen [extracellular] => ADP [cytosol] + H+ [cytosol] + Pi [cytosol] + acetaminophen-mercapturate-conjugate/N-acetyl-cysteine-acetaminophen [cytosol]. uptake of acetaminophen-mercapturate-conjugate by the hepatocytes, encoded by ABCC3. Closed in the default model.
- ATP [cytosol] + H2O [cytosol] + cysteine-conjugate-acetaminophen [cytosol] => ADP [cytosol] + H+ [cytosol] + Pi [cytosol] + cysteine-conjugate-acetaminophen [extracellular]. efflux of cysteine-conjugate-acetaminophen into hepatic vein, no gene assigned. PMID 1026559, 11215692. Closed in the default model.